# Degradation of aromatic compounds - Paracoccus suum
KEGG pathway pars01220
Organism: Paracoccus suum (Prokaryotes > Bacteria > Alphaproteobacteria > Paracoccus)
Derived from the reference map by orthology, which does not show that the pathway is active here.
Only part of this genome's gene assignments is listed here.
Class: Pathway map

[Reactions]
Catechol => 2-Hydroxymuconate semialdehyde. Catechol + Oxygen <=> 2-Hydroxymuconate semialdehyde (R00816, EC 1.13.11.2). Catalysed by catechol 2,3-dioxygenase: DRW48_12985.
2-Hydroxy-2,4-pentadienoate => 4-Hydroxy-2-oxopentanoate. 2-Hydroxy-2,4-pentadienoate + H2O <=> 4-Hydroxy-2-oxopentanoate (R02601, EC 4.2.1.80). Catalysed by 2-keto-4-pentenoate hydratase: DRW48_08335.
4-Methylcatechol => 2-Hydroxy-5-methyl-cis,cis-muconic semialdehyde. 4-Methylcatechol + Oxygen <=> 2-Hydroxy-5-methyl-cis,cis-muconic semialdehyde (R05295, EC 1.13.11.2). Catalysed by catechol 2,3-dioxygenase: DRW48_12985.
trans-Cinnamate => cis-3-(3-Carboxyethenyl)-3,5-cyclohexadiene-1,2-diol. trans-Cinnamate + Oxygen + NADH + H+ <=> cis-3-(3-Carboxyethenyl)-3,5-cyclohexadiene-1,2-diol + NAD+ (R06783, EC 1.14.12.19). Catalysed by 3-phenylpropionate/trans-cinnamate dioxygenase ferredoxin reductase component: DRW48_01510.
2-Carboxy-2,5-dihydro-5-oxofuran-2-acetate => 2-Oxo-2,3-dihydrofuran-5-acetate. 2-Carboxy-2,5-dihydro-5-oxofuran-2-acetate <=> 2-Oxo-2,3-dihydrofuran-5-acetate + CO2 (R03470, EC 4.1.1.44). Catalysed by 4-carboxymuconolactone decarboxylase: DRW48_15410.
2,3-Dihydroxytoluene => 2-Hydroxy-6-keto-2,4-heptadienoate. 2,3-Dihydroxytoluene + Oxygen <=> 2-Hydroxy-6-keto-2,4-heptadienoate (R04089, EC 1.13.11.2). Catalysed by catechol 2,3-dioxygenase: DRW48_12985.
3-Vinylcatechol => 2-Hydroxy-6-oxoocta-2,4,7-trienoate. 3-Vinylcatechol + Oxygen <=> 2-Hydroxy-6-oxoocta-2,4,7-trienoate (R05404, EC 1.13.11.2). Catalysed by catechol 2,3-dioxygenase: DRW48_12985.
Phenylpropanoate => cis-3-(Carboxy-ethyl)-3,5-cyclo-hexadiene-1,2-diol. Phenylpropanoate + Oxygen + NADH + H+ <=> cis-3-(Carboxy-ethyl)-3,5-cyclo-hexadiene-1,2-diol + NAD+ (R06782, EC 1.14.12.19). Catalysed by 3-phenylpropionate/trans-cinnamate dioxygenase ferredoxin reductase component: DRW48_01510.
1-Hydroxymethylnaphthalene => 1-Naphthaldehyde. 1-Hydroxymethylnaphthalene + NAD+ <=> 1-Naphthaldehyde + NADH + H+ (R06917, EC 1.1.1.1). Catalysed by S-(hydroxymethyl)glutathione dehydrogenase / alcohol dehydrogenase: DRW48_11885.
(2-Naphthyl)methanol => 2-Naphthaldehyde. (2-Naphthyl)methanol + NAD+ <=> 2-Naphthaldehyde + NADH + H+ (R06927, EC 1.1.1.1). Catalysed by S-(hydroxymethyl)glutathione dehydrogenase / alcohol dehydrogenase: DRW48_11885.
